Miscellaneous in Campylobacter jejuni subsp jejuni P854
Subsystem of AGORA2 Campylobacter jejuni subsp jejuni P854, a genome-scale metabolic model of Campylobacter jejuni subsp jejuni P854, version 2.01. It holds 13 reactions and 19 genes.

1. ADP:alpha-D-aldose-1-phosphate adenylyltransferase
   ADP + beta-L-Aldose 1-phosphate <-> ADP-aldose + phosphate  (cytosol)
   Genes: WP_044261725.1

2. Amide hydrolase
   Amide + H2O <-> R total + Ammonium  (cytosol)
   Genes: (WP_044261837.1 or IB90_RS09190) or IB90_RS09355

3. cyclic 2,3-diphosphoglycerate synthase
   2,3-bisphosphonato-D-glycerate(5-) + ATP + H+ <-> ADP + Cyclic 2,3-bisphospho-D-glycerate + phosphate  (cytosol)
   Genes: IB90_RS08220

4. D-Glyceraldehyde 3-phosphate phosphatase
   L-arginine + Glyceraldehyde 3-phosphate <-> H+ + L-N2-(2-Carboxyethyl)arginine + phosphate  (cytosol)
   Genes: WP_044260888.1 or IB90_RS03595

5. Carboxylic Acid Dissociation, EC 4.2.1.1
   CO2 + H2O <-> H+ + Bicarbonate  (cytosol)
   Genes: IB90_RS03100 or WP_002851887.1

6. Peptidylproline Cis-Trans-Isomerase, EC 5.2.1.8
   Peptidylproline-(Omega=0) <-> Peptidylproline-(Omega=180)  (cytosol)
   Genes: WP_044261181.1 or WP_044261247.1

7. Aminoacyl-tRNA Aminoacylhydrolase, EC 3.1.1.29
   N-Substituted-Aminoacyl-tRNA + H2O -> N-Substituted-Amino-Acid + tRNA  (cytosol)
   Genes: IB90_RS02665

8. alcohol:NAD+ oxidoreductase
   2-Hydroxymethylnaphthalene + NAD+ <-> 2-Naphthaldehyde + H+ + NADH  (cytosol)
   Genes: WP_044260283.1 or WP_002841626.1 or IB90_RS00780

9. alcohol:NAD+ oxidoreductase
   1-Hydroxymethylnaphthalene + NAD+ <-> 1-Naphthaldehyde + H+ + NADH  (cytosol)
   Genes: WP_002841626.1 or IB90_RS00780 or WP_044260283.1

10. primary_alcohol:NAD+ oxidoreductase
   Primary alcohol + NAD+ <-> Aldehyde + H+ + NADH  (cytosol)
   Genes: WP_044260283.1 or WP_002841626.1 or IB90_RS00780

11. Peroxidase (Multiple Substrates), EC 1.11.1.21, 1.11.1.6, 1.11.1.7
   Hydrogen peroxide + methanol -> formaldehyde + 2 H2O  (cytosol)
   Genes: (WP_002856117.1 or IB90_RS02500) or WP_002854219.1

12. Secondary_alcohol:NAD+ oxidoreductase
   Secondary alcohol + NAD+ <-> H+ + Ketone + NADH  (cytosol)
   Genes: WP_044260283.1 or IB90_RS00780 or WP_002841626.1

13. S-Adenosyl-L-methionine:tRNA (guanine-N1-)-methyltransferase
   tRNA-Guanine + S-Adenosyl-L-methionine <-> S-Adenosyl-L-homocysteine + 4 H+ + tRNA containing N1-methylguanine  (cytosol)
   Genes: WP_044260919.1